AGORA 1.03 Tatumella ptyseos ATCC 33301: Starch and sucrose metabolism
Organism: Tatumella ptyseos ATCC 33301
7 reactions and 6 genes.

reaction | equation | compartment | EC | gene rule | PMID
1,4-beta-D-Glucan glucohydrolase, reversible | cellobiose + H2O ⇌ 2 beta D-glucose | cytosol | - | g.206562.CDS.2612 | -
beta-glucoside kinase, cellobiose kinase | ATP + cellobiose → 6-Phospho-beta-D-glucosyl-(1,4)-D-glucose + ADP + H+ | cytosol | - | g.206562.CDS.372 | -
beta-fructofuranosidase | H2O + Sucrose 6-phosphate → D-Fructose + D-Glucose 6-phosphate | cytosol | 3.2.1.26 | - | -
alpha,alpha-trehalose-phosphate synthase (UDP-forming) | D-Glucose 6-phosphate + UDPglucose → H+ + alpha,alpha-Trehalose 6-phosphate + UDP | cytosol | 2.4.1.15 | g.206562.CDS.926 | -
trehalose-6-phosphate hydrolase | H2O + alpha,alpha-Trehalose 6-phosphate → D-Glucose 6-phosphate + D-glucose | cytosol | 3.2.1.122, 3.2.1.93 | g.206562.CDS.540 | -
3 phospho D glyceroyl phosphate alpha D glucose 1 phosphate 6 phosphotransferase | 3-Phospho-D-glyceroyl phosphate + D-Glucose 1-phosphate ⇌ 3-Phospho-D-glycerate + Alpha-D-Glucose 1,6-bisphosphate | cytosol | - | g.206562.CDS.2987 | -
Alpha, Alpha-Trehalase | H2O + Trehalose → 2 D-glucose | cytosol | 3.2.1.28 | g.206562.CDS.3285 | -